L-methionine biosynthesis I in Oribacterium sp. P6A1
Subsystem of Oribacterium_sp._P6A1_[OrispP6A1_FD]-draft (thh32/MiMiC2), a genome-scale metabolic model of Oribacterium sp. P6A1. It holds 22 reactions and 6 genes.

- Succinyl-CoA + L-Homoserine -> CoA + O-Succinyl-L-homoserine in the cytosol. Succinyl-CoA:L-homoserine O-succinyltransferase (EC 2.3.1.46), encoded by scaffold00002_225608_226525.
- H2O + O-Succinyl-L-homoserine -> H+ + NH3 + 2-Oxobutyrate + Succinate in the cytosol. O-Succinyl-L-homoserine succinate-lyase (deaminating; 2-oxobutanoate-forming) (EC 2.5.1.48), encoded by scaffold00001_21183_19894 or scaffold00010_40759_39485 or scaffold00010_11908_10769.
- H+ + Succinate + Cystathionine <-> L-Cysteine + O-Succinyl-L-homoserine in the cytosol. O-Succinyl-L-homoserine succinate-lyase (adding cysteine) (EC 2.5.1.48), encoded by scaffold00001_21183_19894 or scaffold00010_40759_39485 or scaffold00010_11908_10769.
- H2O + L-Cysteine -> H+ + NH3 + Pyruvate + H2S in the cytosol. L-Cysteine hydrogen-sulfide-lyase (deaminating; pyruvate-forming) (EC 4.4.1.1, 4.2.1.15), encoded by scaffold00001_21183_19894 or scaffold00010_11908_10769 or scaffold00010_40759_39485 or scaffold00010_13127_11967.
- H2O + L-Cystine <-> NH3 + Pyruvate + Thiocysteine in the cytosol. L-Cystine L-Cysteine-lyase (deaminating) (EC 4.4.1.1, 4.2.1.15), encoded by scaffold00001_21183_19894 or scaffold00010_11908_10769 or scaffold00010_40759_39485 or scaffold00010_13127_11967.
- H2S + O-Succinyl-L-homoserine <-> Homocysteine + Succinate in the cytosol. O4-succinyl-L-homoserine:hydrogen sulfide S-(3-amino-3-carboxypropyl)transferase (EC 2.5.1.48), encoded by scaffold00001_21183_19894 or scaffold00010_40759_39485 or scaffold00010_11908_10769.
- Selenocysteine + O-Succinylhomoserine <-> H+ + Succinate + Selenocystathionine in the cytosol. O4-succinyl-L-homoserine:L-selenocysteine Se-(3-amino-3-carboxypropyl)transferase (EC 2.5.1.48), encoded by scaffold00001_21183_19894 or scaffold00010_40759_39485 or scaffold00010_11908_10769.
- MTTL + O-Succinyl-L-homoserine <-> H+ + L-Methionine + Succinate in the cytosol. O-succinylhomoserine lyase (methanethiol) (EC 2.5.1.48), encoded by scaffold00001_21183_19894 or scaffold00010_40759_39485 or scaffold00010_11908_10769.
- L-Cysteine + O-Succinyl-L-homoserine <-> H+ + Succinate + (2R)-2-azaniumyl-4-{[(2R)-2-azaniumyl-2-carboxylatoethyl]sulfanyl}butanoate in the cytosol. O-Succinyl-L-homoserine succinate-lyase (adding cysteine) (EC 2.5.1.48), encoded by scaffold00001_21183_19894 or scaffold00010_40759_39485 or scaffold00010_11908_10769.
- H2O + (2R)-2-azaniumyl-4-{[(2R)-2-azaniumyl-2-carboxylatoethyl]sulfanyl}butanoate -> NH3 + Pyruvate + Homocysteine in the cytosol. L-cystathionine L-homocysteine-lyase (deaminating; pyruvate-forming) (EC 4.4.1.13, 4.4.1.6, 4.4.1.8), encoded by scaffold00010_13127_11967.
- Homocysteine + 5-Methyltetrahydrofolate -> L-Methionine + Tetrahydrofolate in the cytosol. 5-Methyltetrahydrofolate:L-homocysteine S-methyltransferase (EC 2.1.1.13), encoded by scaffold00032_4497_3301.
- Homocysteine + 5-Methyltetrahydropteroyltri-L-glutamate -> L-Methionine + Tetrahydropteroyltri-L-glutamate in the cytosol. 5-Methyltetrahydropteroyltri-L-glutamate:L-homocysteine S-methyltransferase (EC 2.1.1.14), no gene assigned.
- 5-Methyltetrahydropteroyltri-L-glutamate + Selenohomocysteine <-> Tetrahydropteroyltri-L-glutamate + Selenomethionine in the cytosol. 5-methyltetrahydropteroyltri-L-glutamate:L-selenohomocysteine Se-methyltransferase (EC 2.1.1.13), encoded by scaffold00032_4497_3301.
- H2O + Selenocystathionine -> NH3 + Pyruvate + Selenohomocysteine in the cytosol. Selenocystathionine L-homocysteine-lyase (deaminating) (EC 4.4.1.13, 4.4.1.6, 4.4.1.8), encoded by scaffold00010_13127_11967.
- Selenocysteine + O-Acetylhomoserine <-> H+ + Acetate + Selenocystathionine in the cytosol. O-Acetylhomoserine succinate-lyase (adding cysteine) (EC 2.5.1.48), encoded by scaffold00001_21183_19894 or scaffold00010_40759_39485 or scaffold00010_11908_10769.
- O-Acetyl-L-serine + H2S2O3 <-> H+ + Acetate + S-sulfocysteine in the cytosol. O3-Acetyl-L-serine acetate-lyase (adding hydrogen sulfide) (EC 2.5.1.48), encoded by scaffold00001_21183_19894 or scaffold00010_40759_39485 or scaffold00010_11908_10769.
- O-Acetyl-L-homoserine + L-Cysteine <-> H+ + Acetate + Cystathionine in the cytosol. O-Acetyl-L-homoserine succinate-lyase (adding cysteine) (EC 2.5.1.48), encoded by scaffold00001_21183_19894 or scaffold00010_40759_39485 or scaffold00010_11908_10769.
- H2O + Cystathionine -> NH3 + Pyruvate + Homocysteine in the cytosol. Cystathionine L-homocysteine-lyase (deaminating) (EC 4.4.1.13, 4.4.1.6, 4.4.1.8), encoded by scaffold00010_13127_11967.
- Selenocysteine + O-Phosphorylhomoserine <-> Phosphate + H+ + Selenocystathionine in the cytosol. O-phosphorylhomoserine:selenocysteine Se-(3-amino-3-carboxypropyl)transferase (EC 2.5.1.48), encoded by scaffold00001_21183_19894 or scaffold00010_40759_39485 or scaffold00010_11908_10769.
- H2O + H+ + S-Alkyl-L-cysteine -> NH3 + Pyruvate + Alkyl thiol in the cytosol. S-Alkyl-L-cysteine alkylthiol-lyase (deaminating) (EC 4.4.1.13, 4.4.1.6, 4.4.1.8), encoded by scaffold00010_13127_11967.
- H2O + H+ + S-Aryl-L-cysteine -> NH3 + Pyruvate + RSH in the cytosol. RS-CH2-CH(NH3+)COO- thiol-lyase (deaminating) (EC 4.4.1.13, 4.4.1.6, 4.4.1.8), encoded by scaffold00010_13127_11967.
- Selenocysteine + O-Phospho-L-homoserine -> Phosphate + Selenocystathionine in the cytosol. O-phosphorylhomoserine:selenocysteine Se-(3-amino-3-carboxypropyl)transferase (EC 2.5.1.48), encoded by scaffold00001_21183_19894 or scaffold00010_40759_39485 or scaffold00010_11908_10769.